12918_2018_542_MOESM2_ESM (PNNL-CompBio/Yarrowia-Modeling): Transport Nuclear
Organism: Yarrowia lipolytica CLIB122
23 reactions.

reaction | equation | compartment | EC | gene rule | PMID
2OHPH_5tn: 2 Octaprenyl 6 hydroxyphenol nuclear transport | 2 Octaprenyl 6 hydroxyphenol 5 repeating units [cytoplasm] <=> 2 Octaprenyl 6 hydroxyphenol 5 repeating units [nucleus] | several | - | - | -
2OMPH_5tn: 2 Octaprenyl 6 methoxyprenol nuclear transport | 2 Octaprenyl 6 methoxyphenol 5 repeating units [cytoplasm] <=> 2 Octaprenyl 6 methoxyphenol 5 repeating units [nucleus] | several | - | - | -
AHCYStn: S adenosyl L homocysteine nuclear transport | S Adenosyl L homocysteine [cytoplasm] <=> S Adenosyl L homocysteine [nucleus] | several | - | - | -
AKGt2n: 2 oxoglutarate nuclear transport via proton symport | H [cytoplasm] + 2_Oxoglutarate [cytoplasm] <=> 2_Oxoglutarate [nucleus] + H [nucleus] | several | - | - | -
AMETtn: S adenosyl L methionine nuclear transport | S Adenosyl L methionine [cytoplasm] <=> S Adenosyl L methionine [nucleus] | several | - | - | -
CBASPtn: N carbomoyl L aspartate transport diffusion | N Carbamoyl L aspartate [nucleus] <=> N Carbamoyl L aspartate [cytoplasm] | several | - | - | -
CDPtn: CDP nuclear transport | CDP [cytoplasm] <=> CDP [nucleus] | several | - | - | -
CO2tn: CO2 nuclear transport via diffusion | CO2 [nucleus] <=> CO2 [cytoplasm] | several | - | - | -
DADPtn: DADP nuclear transport | dADP [cytoplasm] <=> dADP [nucleus] | several | - | - | -
DCDPtn: dCDP nuclear transport | dCDP [cytoplasm] <=> dCDP [nucleus] | several | - | - | -
DGDPtn: dGDP nuclear transport | dGDP [cytoplasm] <=> dGDP [nucleus] | several | - | - | -
DUMPtn: dUMP nuclear transport | dUMP [cytoplasm] <=> dUMP [nucleus] | several | - | - | -
GDPtn: GDP nuclear transport | GDP [cytoplasm] <=> GDP [nucleus] | several | - | - | -
GLNt2n: glutamine nuclear transport via proton symport | H [cytoplasm] + L_Glutamine [cytoplasm] <=> H [nucleus] + L_Glutamine [nucleus] | several | - | - | -
GLUt2n: glutamate nuclear transport via proton symport | H [cytoplasm] + L_Glutamate [cytoplasm] <=> H [nucleus] + L_Glutamate [nucleus] | several | - | - | -
ASPt2n: aspartate nuclear transport via proton symport | H [cytoplasm] + L_Aspartate [cytoplasm] <=> H [nucleus] + L_Aspartate [nucleus] | several | - | - | -
PTD1INOtn_SC: phosphatidyl 1D myo insoitol nuclear transport yeast specific | phosphatidyl 1D myo inositol yeast specific [cytoplasm] <=> phosphatidyl 1D myo inositol yeast specific [nucleus] | several | - | - | -
PTD4INOtn_SC: phosphatidyl 1D myo 4 inositol nuclear transport yeast specific | phosphatidyl 1D myo 4 inositol yeast specific [cytoplasm] <=> phosphatidyl 1D myo 4 inositol yeast specific [nucleus] | several | - | - | -
CBPtn: carbamoyl phosphate nuclear transport via diffusion | Carbamoyl_phosphate [cytoplasm] <=> Carbamoyl_phosphate [nucleus] | several | - | - | -
DHORtn: S Dihydrooroate nuclear transport | S Dihydroorotate [cytoplasm] <=> S Dihydroorotate [nucleus] | several | - | - | -
H2Otn: H2O transport nuclear | H2O [nucleus] <=> H2O [cytoplasm] | several | - | - | -
PIt2n: phosphate nuclear transport via proton symport | H [cytoplasm] + Phosphate [cytoplasm] <=> H [nucleus] + Phosphate [nucleus] | several | - | - | -
UMPtn: UMP nuclear transport | UMP [cytoplasm] <=> UMP [nucleus] | several | - | - | -